scoGEM: Lysine biosynthesis
Organism: Streptomyces coelicolor A3(2)
4 reactions and 3 genes.
The model file names no subsystems; reactions are grouped by the subsystem or pathway that their identifiers have in BiGG, VMH, KEGG or MetaCyc, so a group may be only a fragment of its pathway.

1. 2,3,4,5-tetrahydrodipicolinate:NAD+ 4-oxidoreductase (THDPLOR), EC 1.17.1.8
   H2O + NAD+ + 2,3,4,5-Tetrahydrodipicolinate <-> 2,3-Dihydrodipicolinate + H+ + NADH  (cytoplasm)
   Genes: dapB

2. tetrahydrodipicolinate acetyltransferase (THPAT), EC 2.3.1.89
   Acetyl-CoA + H2O + 2,3,4,5-Tetrahydrodipicolinate -> CoA + L-2-acetamido-6-oxoheptanedioate  (cytoplasm)
   Genes: SCO3636

3. acetyl-diaminopimelate aminotransferase (ADAPAT), EC 2.6.1.-
   L-Glutamate + L-2-acetamido-6-oxoheptanedioate -> 2-Oxoglutarate + N-acetyl-L,L-2,6-diaminopimelate  (cytoplasm)
   Genes: SCO5941

4. Tetrahydrodipicolinate hydratase (spontaneous) (THPICHYDs)
   H2O + H+ + 2,3,4,5-Tetrahydrodipicolinate <-> L-alpha-amino-epsilon-keto-pimelate  (cytoplasm)